Model Exported from COBRA Toolbox (qLSLab/integrate): Glutamate metabolism
Organism: an organism or community that the file does not name
9 reactions and 8 genes.
The model file names no subsystems; reactions are grouped by the subsystem or pathway that their identifiers have in BiGG, VMH, KEGG or MetaCyc, so a group may be only a fragment of its pathway.

1. mGSRnadph (GTHOm), EC 1.8.1.7
   Hm + NADPHm + GSSGm => NADPm + 2 GSHm  (mitochondrion)
   Genes: HGNC:4623

2. GLUDnadph (GLUDym_b), EC 1.4.1.13, 1.4.1.3, 1.4.1.4
   glutamatem + H2Om + NADPm => AKGm + Hm + NADPHm + NH3m  (mitochondrion)
   Genes: HGNC:4335 or HGNC:4336

3. GLUDnadph (GLUDym_f), EC 1.4.1.13, 1.4.1.3, 1.4.1.4
   AKGm + Hm + NADPHm + NH3m => glutamatem + H2Om + NADPm  (mitochondrion)
   Genes: HGNC:4335 or HGNC:4336

4. GLUDnadh (GDHm), EC 1.4.1.2, 1.4.1.3, 1.4.1.4
   glutamatem + NADm + H2Om => AKGm + NADHm + Hm + NH3m  (mitochondrion)
   Genes: HGNC:4335 or HGNC:4336

5. CPS1 (CBPSam), EC 6.3.4.16, 6.3.5.5
   2 ATPm + HCO3m + NH3m => 2 ADPm + 2 Hm + Pim + carbamoylphosphatem  (mitochondrion)
   Genes: HGNC:2323

6. mGLS (GLUNm), EC 1.4.1.13, 1.4.7.1, 3.5.1.2
   glutaminem + H2Om => glutamatem + NH3m  (mitochondrion)
   Genes: HGNC:4331 or HGNC:29570

7. cGLS (GLUN), EC 1.4.1.13, 1.4.7.1, 3.5.1.2
   glutaminec + H2Oc => glutamatec + NH3c  (cytoplasm)
   Genes: HGNC:4331

8. GS (GLNS), EC 6.3.1.2
   glutamatec + ATPc + NH3c => glutaminec + ADPc + Hc + Pic  (cytoplasm)
   Genes: HGNC:4341 or HGNC:21016

9. Glutamate Decarboxylase (GLUDC), EC 4.1.1.15
   glutamatec + Hc => CO2c + 4aminobutyratec  (cytoplasm)

Genes: HGNC:4623, HGNC:4331, HGNC:4341, HGNC:21016, HGNC:29570, HGNC:4335, HGNC:4336, HGNC:2323